# Nitrogen cycle - Citrobacter tructae
KEGG pathway citz01310
Organism: Citrobacter tructae (Prokaryotes > Bacteria > Enterobacteria > Citrobacter)
Genes are placed on KEGG's reference pathway by orthology. The organism may not use every step.
Only part of this genome's gene assignments is listed here.
Class: Pathway map

[Dissimilatory nitrate reduction, nitrate => ammonia (module M00530, complete in this genome)]
1. Nitrate => Nitrite. Nitrite + Acceptor + H2O <=> Nitrate + Reduced acceptor (R00798, EC 1.7.99.-). Catalysed by nitrate reductase / nitrite oxidoreductase, alpha subunit: E4Z61_05185, E4Z61_06705; nitrate reductase / nitrite oxidoreductase, beta subunit: narH (E4Z61_05190), narH (E4Z61_06700); nitrate reductase gamma subunit: narI (E4Z61_05200), narI (E4Z61_06690); nitrate reductase (cytochrome): napA (E4Z61_01660); nitrate reductase (cytochrome), electron transfer subunit: napB (E4Z61_01675). Alternatively: Nitrate + Hydroquinone <=> Nitrite + Quinone + H2O (R09497, EC 1.7.5.1). Catalysed by nitrate reductase / nitrite oxidoreductase, alpha subunit: E4Z61_05185, E4Z61_06705; nitrate reductase / nitrite oxidoreductase, beta subunit: narH; nitrate reductase gamma subunit: narI. Alternatively: 2 Ferrocytochrome + Nitrate <=> 2 Ferricytochrome + Nitrite + H2O (R03071, EC 1.9.6.1). Catalysed by nitrate reductase (cytochrome): napA.
2. Nitrite => Ammonia. Ammonia + 3 NAD+ + 2 H2O <=> Nitrite + 3 NADH + 3 H+ (R00787, EC 1.7.1.15). Catalysed by nitrite reductase (NADH) large subunit: E4Z61_18770; nitrite reductase (NADH) small subunit: nirD (E4Z61_18765). Alternatively: Ammonia + 2 H2O + 6 Ferricytochrome c <=> Nitrite + 6 Ferrocytochrome c + 6 H+ (R05712, EC 1.7.2.2). Catalysed by nitrite reductase (cytochrome c-552): nrfA (E4Z61_15250).

[Modules complete in this genome]
  Dissimilatory nitrate reduction, nitrate => ammonia (M00530)
